10-trans-heptadecenoyl-CoA degradation (reductase-dependent, yeast) in an organism or community that the file does not name
Subsystem of 378_genome (pavan-kumar-s/community_modelling), a genome-scale metabolic model of an organism or community that the file does not name. It holds 5 reactions and 1 gene.

- H+ + O2 + strcoa => H2O2 + (2E)-Octadecenoyl-CoA in the cytosol. acyl-CoA oxidase (octadecanoyl-CoA), peroxisomal (EC 1.3.3.6), encoded by NODE_2_231397_232440.
- O2 + Palmitoyl-CoA => H2O2 + (2E)-Hexadecenoyl-CoA in the cytosol. acyl-CoA oxidase (hexadecanoyl-CoA), peroxisomal (EC 1.3.3.6), encoded by NODE_2_231397_232440.
- O2 + Myristoyl-CoA => H2O2 + (2E)-Tetradecenoyl-CoA in the cytosol. acyl-CoA oxidase (EC 1.3.3.6), encoded by NODE_2_231397_232440.
- O2 + Lauroyl-CoA => H2O2 + (2E)-Dodecenoyl-CoA in the cytosol. acyl-CoA oxidase (dodecanoyl-CoA), peroxisomal (EC 1.3.3.6), encoded by NODE_2_231397_232440.
- O2 + Decanoyl-CoA => H2O2 + (2E)-Decenoyl-CoA in the cytosol. acyl-CoA oxidase (decanoyl-CoA), peroxisomal (EC 1.3.3.6), encoded by NODE_2_231397_232440.